Cardiolipin Biosynthesis CL(i-13:0/18:2(9Z,11Z)/a-13:0/i-16:0) (SMP0054966, PW055874)

Organism: Homo sapiens
Category: Disease

Reactions and transport
1. NADH + Dihydroxyacetone phosphate + Hydrogen Ion => NAD + Glycerol 3-phosphate; catalyst: Glycerol-3-phosphate dehydrogenase [NAD(+)], cytoplasmic (GPD1)
2. Isotridecanoyl-CoA + Glycerol 3-phosphate => Coenzyme A + LPA(i-13:0/0:0); catalyst: Glycerol-3-phosphate acyltransferase 1, mitochondrial (GPAM)
3. LPA(i-13:0/0:0) + (9Z,11Z)-Octadecadienoyl-CoA => PA(i-13:0/18:2(9Z,11Z)) + Coenzyme A; catalyst: 1-acyl-sn-glycerol-3-phosphate acyltransferase epsilon (AGPAT5)
4. PA(i-13:0/18:2(9Z,11Z)) + Cytidine triphosphate => CDP-DG(i-13:0/18:2(9Z,11Z)) + Pyrophosphate; catalyst: Phosphatidate cytidylyltransferase 2 (CDS2); EC 2.7.7.41
5. CDP-DG(i-13:0/18:2(9Z,11Z)) + Glycerol 3-phosphate => Cytidine monophosphate + PGP(i-13:0/18:2(9Z,11Z)); catalyst: CDP-diacylglycerol--glycerol-3-phosphate 3-phosphatidyltransferase, mitochondrial (PGS1); EC 2.7.8.5
6. Water + PGP(i-13:0/18:2(9Z,11Z)) => PG(i-13:0/18:2(9Z,11Z)) + Phosphate; catalyst: Phosphatidylglycerophosphatase and protein-tyrosine phosphatase 1 (PTPMT1)
7. PG(i-13:0/18:2(9Z,11Z)) + CDP-DG(a-13:0/i-16:0) => Cytidine monophosphate + CL(i-13:0/18:2(9Z,11Z)/a-13:0/i-16:0); catalyst: Cardiolipin synthase (CRLS1)

Linked pathways
Glycolysis via Dihydroxyacetone phosphate

Proteins
Phosphatidate cytidylyltransferase 2 (CDS2, O95674); Cardiolipin synthase (CRLS1, Q9UJA2); CDP-diacylglycerol--glycerol-3-phosphate 3-phosphatidyltransferase, mitochondrial (PGS1, Q32NB8); Glycerol-3-phosphate acyltransferase 1, mitochondrial (GPAM, Q9HCL2); Glycerol-3-phosphate dehydrogenase [NAD(+)], cytoplasmic (GPD1, P21695); Phosphatidylglycerophosphatase and protein-tyrosine phosphatase 1 (PTPMT1, Q8WUK0); 1-acyl-sn-glycerol-3-phosphate acyltransferase epsilon (AGPAT5, Q9NUQ2)

Metabolites
(9Z,11Z)-Octadecadienoyl-CoA; CDP-DG(a-13:0/i-16:0); CDP-DG(i-13:0/18:2(9Z,11Z)); CL(i-13:0/18:2(9Z,11Z)/a-13:0/i-16:0); Coenzyme A; Cytidine monophosphate; Cytidine triphosphate; Dihydroxyacetone phosphate; Glycerol 3-phosphate; Hydrogen Ion; Isotridecanoyl-CoA; LPA(i-13:0/0:0); NAD; NADH; PA(i-13:0/18:2(9Z,11Z)); PG(i-13:0/18:2(9Z,11Z)); PGP(i-13:0/18:2(9Z,11Z)); Phosphate; Pyrophosphate; Water

Summary
Cardiolipin (CL) is an important component of the inner mitochondrial membrane where it constitutes about 20% of the total lipid composition. It is essential for the optimal function of numerous enzymes that are involved in mitochondrial energy metabolism. (Wikipedia) Cardiolipin biosynthesis occurs mainly in the mitochondria, but there also exists an alternative synthesis route for CDP-diacylglycerol that takes place in the endoplasmic reticulum. This second route may supplement this pathway. All membrane-localized enzymes are coloured dark green in the image. First, dihydroxyacetone phosphate (or glycerone phosphate) from glycolysis is used by the cytosolic enzyme glycerol-3-phosphate dehydrogenase [NAD(+)] to synthesize sn-glycerol 3-phosphate. Second, the mitochondrial outer membrane enzyme glycerol-3-phosphate acyltransferase esterifies an acyl-group to the sn-1 position of sn-glycerol 3-phosphate to form 1-acyl-sn-glycerol 3-phosphate (lysophosphatidic acid or LPA). Third, the enzyme 1-acyl-sn-glycerol-3-phosphate acyltransferase converts LPA into phosphatidic acid (PA or 1,2-diacyl-sn-glycerol 3-phosphate) by esterifying an acyl-group to the sn-2 position of the glycerol backbone. PA is then transferred to the inner mitochondrial membrane to continue cardiolipin synthesis. Fourth, magnesium-dependent phosphatidate cytidylyltransferase catalyzes the conversion of PA into CDP-diacylglycerol. Fifth, CDP-diacylglycerol--glycerol-3-phosphate 3-phosphatidyltransferase synthesizes phosphatidylglycerophosphate (PGP). Sixth, phosphatidylglycerophosphatase and protein-tyrosine phosphatase dephosphorylates PGP to form phosphatidylglycerol (PG). Last, cardiolipin synthase catalyzes the synthesis of cardiolipin by transferring a phosphatidyl group from a second CDP-diacylglycerol to PG. It requires a divalent metal cation cofactor. Newly synthesized cardiolipins undergo remodeling, a process carried out by the enzyme tafazzin. A mutated tafazzin gene disrupts this post-synthetic remodeling and causes Barth syndrome (BTHS), an X-linked human disease (PMID: 16973164). BTHS patients seem to lack acyl specificity and consequently, many potential cardiolipin species can exist (PMID: 16226238).

References
PMID 16678169, PMID 21173190, PMID 22409430, PMID 18238778, PMID 16460752, PMID 24549054, PMID 7772607, PMID 14702039, PMID 17974005